A KEGG organism pathway
Organism: Streptomyces malaysiensis subsp. malaysiensis DSM 4137 (Prokaryotes > Bacteria > Actinomycetota > Streptomyces)
The steps and any description are KEGG's general ones. This genome's genes are matched to them by orthology.

## Genes
- SMALA_1920: 30S ribosomal protein S1 [K02945]
- SMALA_5577: 30S ribosomal protein S2 [K02967]
- SMALA_4450: 30S ribosomal protein S3 [K02982]
- SMALA_4473: 30S ribosomal protein S4 [K02986]
- SMALA_6517: 30S ribosomal protein S4 [K02986]
- SMALA_4463: 30S ribosomal protein S5 [K02988]
- SMALA_3872: 30S ribosomal protein S6 [K02990]
- SMALA_4438: 30S ribosomal protein S7 [K02992]
- SMALA_4460: 30S ribosomal protein S8 [K02994]
- SMALA_4487: 30S ribosomal protein S9 [K02996]
- SMALA_4443: 30S ribosomal protein S10 [K02946]
- SMALA_4472: 30S ribosomal protein S11 [K02948]
- SMALA_4437: 30S ribosomal protein S12 [K02950]
- SMALA_4471: 30S ribosomal protein S13 [K02952]
- SMALA_4459: 30S ribosomal protein S14 [K02954]
- SMALA_0594: 30S ribosomal protein S14 [K02954]
- SMALA_5660: 30S ribosomal protein S15 [K02956]
- SMALA_5561: 30S ribosomal protein S16 [K02959]
- SMALA_4453: 30S ribosomal protein S17 [K02961]
- SMALA_0589: 30S ribosomal protein S18 [K02963]
- SMALA_3870: 30S ribosomal protein S18 [K02963]
- SMALA_4448: 30S ribosomal protein S19 [K02965]
- SMALA_2573: 30S ribosomal protein S20 [K02968]
- SMALA_4425: 50S ribosomal protein L1 [K02863]
- SMALA_4447: 50S ribosomal protein L2 [K02886]
- SMALA_4444: 50S ribosomal protein L3 [K02906]
- SMALA_4445: 50S ribosomal protein L4 [K02926]
- SMALA_4458: 50S ribosomal protein L5 [K02931]
- SMALA_4461: 50S ribosomal protein L6 [K02933]
- SMALA_4428: 50S ribosomal protein L7/L12 [K02935]
- SMALA_3869: 50S ribosomal protein L9 [K02939]
- SMALA_4427: 50S ribosomal protein L10 [K02864]
- SMALA_4424: 50S ribosomal protein L11 [K02867]
- SMALA_4486: 50S ribosomal protein L13 [K02871]
- SMALA_4456: 50S ribosomal protein L14 [K02874]
- SMALA_4465: 50S ribosomal protein L15 [K02876]
- SMALA_4451: 50S ribosomal protein L16 [K02878]
- SMALA_4475: 50S ribosomal protein L17 [K02879]
- SMALA_4462: 50S ribosomal protein L18 [K02881]
- SMALA_5565: 50S ribosomal protein L19 [K02884]
- SMALA_6386: 50S ribosomal protein L20 [K02887]
- SMALA_2601: 50S ribosomal protein L21 [K02888]
- SMALA_4449: 50S ribosomal protein L22 [K02890]
- SMALA_4446: 50S ribosomal protein L23 [K02892]
- SMALA_4457: 50S ribosomal protein L24 [K02895]
- SMALA_4748: 50S ribosomal protein L25 [K02897]
- SMALA_2600: 50S ribosomal protein L27 [K02899]
- SMALA_5529: 50S ribosomal protein L28 [K02902]
- SMALA_0593: 50S ribosomal protein L28 [K02902]
- SMALA_4452: 50S ribosomal protein L29 [K02904]
- SMALA_4464: 50S ribosomal protein L30 [K02907]
- SMALA_5304: 50S ribosomal protein L31 [K02909]
- SMALA_0591: 50S ribosomal protein L31 type B [K02909]
- SMALA_5536: 50S ribosomal protein L32 [K02911]
- SMALA_8012: 50S ribosomal protein L32 [K02911]
- SMALA_0592: 50S ribosomal protein L33 [K02913]
- SMALA_4416: 50S ribosomal protein L33 [K02913]
- SMALA_3897: 50S ribosomal protein L34 [K02914]
- SMALA_6385: 50S ribosomal protein L35 [K02916]
- SMALA_4470: 50S ribosomal protein L36 [K02919]
- SMALA_r003: 16S ribosomal RNA [K01977]
- SMALA_r006: 16S ribosomal RNA [K01977]
- SMALA_r009: 16S ribosomal RNA [K01977]
- SMALA_r010: 16S ribosomal RNA [K01977]
- SMALA_r013: 16S ribosomal RNA [K01977]
- SMALA_r016: 16S ribosomal RNA [K01977]
- SMALA_r011: 23S ribosomal RNA [K01980]
- SMALA_r002: 23S ribosomal RNA [K01980]
- SMALA_r005: 23S ribosomal RNA [K01980]
- SMALA_r008: 23S ribosomal RNA [K01980]
- SMALA_r014: 23S ribosomal RNA [K01980]
- SMALA_r017: 23S ribosomal RNA [K01980]
- SMALA_r001: 5S ribosomal RNA [K01985]
- SMALA_r004: 5S ribosomal RNA [K01985]
- SMALA_r015: 5S ribosomal RNA [K01985]
- SMALA_r007: 5S ribosomal RNA [K01985]
- SMALA_r012: 5S ribosomal RNA [K01985]
- SMALA_r018: 5S ribosomal RNA [K01985]

The pathway described above: Ribosome - Streptomyces malaysiensis subsp. malaysiensis DSM 4137
KEGG pathway smal03010
Class: Genetic Information Processing > Translation
